Plant polysaccharide degradation in Escherichia coli P0302308 5
Subsystem of AGORA2 Escherichia coli P0302308 5, a genome-scale metabolic model of Escherichia coli P0302308 5, version 2.01. It holds 3 reactions and 1 gene.

reaction | equation | compartment | EC | gene rule | PMID
a-galactosidase (melibiose) | H2O + Melibiose => D-Galactose + D-glucose | cytosol | 3.2.1.22 | ECP03023085_RS24500 | -
a-galactosidase (stachyose) | H2O + Stachyose <=> D-Galactose + Raffinose | cytosol | 3.2.1.22 | ECP03023085_RS24500 | -
Raffinose galactohydrolase | H2O + Raffinose => D-Galactose + Sucrose | cytosol | 3.2.1.22 | ECP03023085_RS24500 | -